Pathway: Riboflavin metabolism - Sporosarcina sp. ANT_H38
KEGG pathway spoh00740
Organism: Sporosarcina sp. ANT_H38 (Prokaryotes > Bacteria > Bacilli > Sporosarcina)
Projected from a reference pathway through KEGG orthologs, so not all of it need apply to this organism.
Only part of this genome's gene assignments is listed here.
Class: Metabolism > Metabolism of cofactors and vitamins

[Riboflavin biosynthesis, plants and bacteria, GTP => riboflavin/FMN/FAD (module M00125, complete in this genome)]
(1) GTP => 2,5-Diamino-6-(5-phospho-D-ribosylamino)pyrimidin-4(3H)-one. GTP + 4 H2O <=> Formate + 2,5-Diamino-6-(5-phospho-D-ribosylamino)pyrimidin-4(3H)-one + 2 Orthophosphate (R00425, EC 3.5.4.25). Catalysed by 3,4-dihydroxy 2-butanone 4-phosphate synthase / GTP cyclohydrolase II: ribA (GGGNBK_16525).
(2) 2,5-Diamino-6-(5-phospho-D-ribosylamino)pyrimidin-4(3H)-one => 5-Amino-6-(5'-phosphoribosylamino)uracil. 2,5-Diamino-6-(5-phospho-D-ribosylamino)pyrimidin-4(3H)-one + H2O <=> 5-Amino-6-(5'-phosphoribosylamino)uracil + Ammonia (R03459, EC 3.5.4.26). Catalysed by diaminohydroxyphosphoribosylaminopyrimidine deaminase / 5-amino-6-(5-phosphoribosylamino)uracil reductase: ribD (GGGNBK_16535).
(3) 5-Amino-6-(5'-phosphoribosylamino)uracil => 5-Amino-6-(5'-phospho-D-ribitylamino)uracil. 5-Amino-6-(5'-phospho-D-ribitylamino)uracil + NADP+ <=> 5-Amino-6-(5'-phosphoribosylamino)uracil + NADPH + H+ (R03458, EC 1.1.1.193). Catalysed by diaminohydroxyphosphoribosylaminopyrimidine deaminase / 5-amino-6-(5-phosphoribosylamino)uracil reductase: ribD.
(4) 5-Amino-6-(5'-phospho-D-ribitylamino)uracil => 5-Amino-6-(1-D-ribitylamino)uracil. 5-Amino-6-(5'-phospho-D-ribitylamino)uracil + H2O <=> 5-Amino-6-(1-D-ribitylamino)uracil + Orthophosphate (R07280, EC 3.1.3.104). Catalysed by 5-amino-6-(5-phospho-D-ribitylamino)uracil phosphatase: cof (GGGNBK_06545).
(5) New starting compound: D-Ribulose 5-phosphate => L-3,4-Dihydroxybutan-2-one 4-phosphate. D-Ribulose 5-phosphate <=> L-3,4-Dihydroxybutan-2-one 4-phosphate + Formate (R07281, EC 4.1.99.12). Catalysed by 3,4-dihydroxy 2-butanone 4-phosphate synthase / GTP cyclohydrolase II: ribA.
(6) 5-Amino-6-(1-D-ribitylamino)uracil + L-3,4-Dihydroxybutan-2-one 4-phosphate => 6,7-Dimethyl-8-(D-ribityl)lumazine. 5-Amino-6-(1-D-ribitylamino)uracil + L-3,4-Dihydroxybutan-2-one 4-phosphate <=> 6,7-Dimethyl-8-(D-ribityl)lumazine + 2 H2O + Orthophosphate (R04457, EC 2.5.1.78). Catalysed by 6,7-dimethyl-8-ribityllumazine synthase: ribE (GGGNBK_16520).
(7) 6,7-Dimethyl-8-(D-ribityl)lumazine => Riboflavin. 2 6,7-Dimethyl-8-(D-ribityl)lumazine <=> Riboflavin + 5-Amino-6-(1-D-ribitylamino)uracil (R00066, EC 2.5.1.9). Catalysed by riboflavin synthase: ribE (GGGNBK_16530).
(8) Riboflavin => FMN. Reaction R00549.
(9) FMN => FAD. Reaction R00161.

[Further reactions]
- FMN => Reduced FMN. Reduced FMN + NADP+ <=> FMN + NADPH + H+ (R05706, EC 1.5.1.38). Catalysed by FMN reductase: ssuE (GGGNBK_02185).
- Dimethylallyl diphosphate => Dimethylallyl phosphate. Dimethylallyl diphosphate + H2O <=> Dimethylallyl phosphate + Orthophosphate (R12896, EC 3.6.1.-). Catalysed by ADP-ribose diphosphatase: mutT (GGGNBK_09680).
- Prenol => Dimethylallyl phosphate. Prenol + ATP <=> Dimethylallyl phosphate + ADP (R12897, EC 2.7.1.-). Catalysed by hydroxyethylthiazole kinase: thiM (GGGNBK_00530).

[Modules complete in this genome]
- Riboflavin biosynthesis, plants and bacteria, GTP => riboflavin/FMN/FAD (M00125)
